Path2Models BMID000000140830: alpha-Linolenic acid metabolism
Organism: Ferroglobus placidus (strain DSM 10642 / AEDII12DO)
7 reactions and 8 genes.
The model assigns no subsystems; reactions are grouped by the KEGG pathway of their KEGG reaction, so a group may be only a fragment of its pathway. Arrows are two-way because the pipeline did not curate directions.

reaction | equation | compartment | EC | gene rule | PMID
MNXR17623_i: (9Z,11E,15Z)-(13S)-hydroperoxyoctadeca-9,11,15-trienoate 12,13-hydro-lyase [(9Z,15Z)-(13S)-12,13-epoxyoctadeca-9,11,15-trienoate-forming] | H2O + (9Z,13S,15Z)-12,13-epoxyoctadeca-9,11,15-trienoate ⇌ (9Z,11E,13S,15Z)-13-hydroperoxyoctadeca-9,11,15-trienoate | intracellular | 4.2.1.92 | MetaCyc_GHX0_2248_MONOMER | -
MNXR17656_i: R07897 | H2O + OPC4-trans-2-enoyl-CoA ⇌ OPC4-3-hydroxyacyl-CoA | intracellular | 4.2.1.17, 4.2.1.74 | MetaCyc_GHX0_1051_MONOMER or MetaCyc_GHX0_1060_MONOMER or MetaCyc_GHX0_1949_MONOMER or MetaCyc_GHX0_2079_MONOMER | -
MNXR17657_i: R07898 | H(+) + NADH(2-) + OPC4-3-ketoacyl-CoA ⇌ OPC4-3-hydroxyacyl-CoA + NAD(+) | intracellular | 1.1.1.211, 1.1.1.35 | MetaCyc_GHX0_182_MONOMER or MetaCyc_GHX0_1055_MONOMER or MetaCyc_GHX0_1984_MONOMER | -
MNXR17649_i: R07890 | H(+) + NADH(2-) + OPC8-3-ketoacyl-CoA ⇌ OPC8-3-hydroxyacyl-CoA + NAD(+) | intracellular | 1.1.1.211, 1.1.1.35 | MetaCyc_GHX0_182_MONOMER or MetaCyc_GHX0_1055_MONOMER or MetaCyc_GHX0_1984_MONOMER | -
MNXR17648_i: R07889 | H2O + OPC8-trans-2-enoyl-CoA ⇌ OPC8-3-hydroxyacyl-CoA | intracellular | 4.2.1.17, 4.2.1.74 | MetaCyc_GHX0_1051_MONOMER or MetaCyc_GHX0_1060_MONOMER or MetaCyc_GHX0_1949_MONOMER or MetaCyc_GHX0_2079_MONOMER | -
MNXR17653_i: R07894 | H(+) + NADH(2-) + OPC6-3-ketoacyl-CoA ⇌ OPC6-3-hydroxyacyl-CoA + NAD(+) | intracellular | 1.1.1.211, 1.1.1.35 | MetaCyc_GHX0_182_MONOMER or MetaCyc_GHX0_1055_MONOMER or MetaCyc_GHX0_1984_MONOMER | -
MNXR17652_i: R07893 | H2O + OPC6-trans-2-enoyl-CoA ⇌ OPC6-3-hydroxyacyl-CoA | intracellular | 4.2.1.17, 4.2.1.74 | MetaCyc_GHX0_1051_MONOMER or MetaCyc_GHX0_1060_MONOMER or MetaCyc_GHX0_1949_MONOMER or MetaCyc_GHX0_2079_MONOMER | -